# D-Amino acid metabolism - Staphylococcus aureus subsp. aureus SA957 (CA-MRSA)
KEGG pathway sauu00470
Organism: Staphylococcus aureus subsp. aureus SA957 (CA-MRSA) (Prokaryotes > Bacteria > Bacilli > Staphylococcus)
Derived from the reference map by orthology, which does not show that the pathway is active here.
Class: Metabolism > Metabolism of other amino acids

## Staphylopine biosynthesis, L-histidine => staphylopine (module M00949, complete in this genome)
Step 1: L-Histidine <=> D-Histidine (R12313, EC 5.1.1.24). Catalysed by histidine racemase: SA957_2302.
Step 2: D-Histidine => (2S)-2-Amino-4-{[(1R)-1-carboxy-2-(1H-imidazol-4-yl)ethyl]amino}butanoate. S-Adenosyl-L-methionine + D-Histidine <=> (2S)-2-Amino-4-{[(1R)-1-carboxy-2-(1H-imidazol-4-yl)ethyl]amino}butanoate + 5'-Methylthioadenosine (R12341, EC 2.5.1.152). Catalysed by histidine 2-aminobutanoyltransferase: SA957_2301.
Step 3: (2S)-2-Amino-4-{[(1R)-1-carboxy-2-(1H-imidazol-4-yl)ethyl]amino}butanoate => Staphylopine. Staphylopine + NADP+ + H2O <=> (2S)-2-Amino-4-{[(1R)-1-carboxy-2-(1H-imidazol-4-yl)ethyl]amino}butanoate + Pyruvate + NADPH + H+ (R12237, EC 1.5.1.52). Catalysed by staphylopine/pseudopaline/yersinopine dehydrogenase: SA957_2300.

## Further reactions
* D-Ornithine <=> 5-Amino-2-oxopentanoic acid. D-Ornithine + 2-Oxo acid <=> 5-Amino-2-oxopentanoic acid + D-Amino acid (R02459, EC 2.6.1.21). Catalysed by D-alanine transaminase: dat (SA957_1695).
* D-Arginine <=> 5-Guanidino-2-oxopentanoate. D-Arginine + 2-Oxo acid <=> 5-Guanidino-2-oxopentanoate + D-Amino acid (R02924, EC 2.6.1.21). Catalysed by D-alanine transaminase: dat.
* L-Alanine <=> D-Alanine (R00401, EC 5.1.1.1). Catalysed by alanine racemase: dal (SA957_1289), alr (SA957_1912).
* D-Alanine <=> Pyruvate. D-Alanine + 2-Oxoglutarate <=> Pyruvate + D-Glutamate (R01148, EC 2.6.1.21). Catalysed by D-alanine transaminase: dat.
* D-Alanine => D-Alanyl-D-alanine. ATP + 2 D-Alanine <=> ADP + Orthophosphate + D-Alanyl-D-alanine (R01150, EC 6.3.2.4). Catalysed by D-alanine-D-alanine ligase: SA957_1924.
* D-Alanine <=> Pyruvate. D-Amino acid + Pyruvate <=> 2-Oxo acid + D-Alanine (R01344, EC 2.6.1.21). Catalysed by D-alanine transaminase: dat.
* D-Alanine => O-D-Alanyl-poly(ribitol phosphate). ATP + D-Alanine + Poly(ribitol phosphate) <=> AMP + Diphosphate + O-D-Alanyl-poly(ribitol phosphate) (R02718, EC 6.1.1.13). Catalysed by D-alanine--poly(phosphoribitol) ligase subunit 1: dltA (SA957_0814); D-alanine--poly(phosphoribitol) ligase subunit 2: dltC (SA957_0816).
* D-Glutamine => D-Glutamate. D-Glutamine + H2O <=> D-Glutamate + Ammonia (R01579, EC 3.5.1.2). Catalysed by phosphoribosylformylglycinamidine synthase subunit PurQ / glutaminase: purQ (SA957_0954).
* D-Glutamate => UDP-N-acetylmuramoyl-L-alanyl-D-glutamate. ATP + UDP-N-acetylmuramoyl-L-alanine + D-Glutamate <=> ADP + Orthophosphate + UDP-N-acetylmuramoyl-L-alanyl-D-glutamate (R02783, EC 6.3.2.9). Catalysed by UDP-N-acetylmuramoylalanine--D-glutamate ligase: murD (SA957_1069).
* L-Glutamate <=> D-Glutamate (R00260, EC 5.1.1.3). Catalysed by glutamate racemase: murI (SA957_1036).
* L-Ornithine <=> D-Ornithine (R00672, EC 5.1.1.12). Catalysed by ornithine racemase: SA957_2017.
* D-Phenylalanine <=> Phenylpyruvate. D-Phenylalanine + 2-Oxoglutarate <=> Phenylpyruvate + D-Glutamate (R01582, EC 2.6.1.21). Catalysed by D-alanine transaminase: dat.
* meso-2,6-Diaminoheptanedioate => L-Lysine. meso-2,6-Diaminoheptanedioate <=> L-Lysine + CO2 (R00451, EC 4.1.1.20). Catalysed by diaminopimelate decarboxylase: lysA (SA957_1290).
* D-Lysine => 6-Amino-2-oxohexanoate. D-Lysine + 2-Oxo acid <=> 6-Amino-2-oxohexanoate + D-Amino acid (R02851, EC 2.6.1.21). Catalysed by D-alanine transaminase: dat.
* Pseudopaline + NADP+ + H2O <=> N-[(3S)-3-Amino-3-carboxypropyl]-L-histidine + 2-Oxoglutarate + NADPH + H+ (R13703). Catalysed by staphylopine/pseudopaline/yersinopine dehydrogenase: SA957_2300.

## Modules complete in this genome
* Staphylopine biosynthesis, L-histidine => staphylopine (M00949)
